Peptidoglycan biosynthesis in Eubacterium rectale M104/1
Subsystem of Path2Models BMID000000142615, a genome-scale metabolic model of Eubacterium rectale M104/1. It holds 14 reactions and 10 genes.
The model assigns no subsystems; reactions are grouped by the KEGG pathway of their KEGG reaction, so a group may be only a fragment of its pathway. Arrows are two-way because the pipeline did not curate directions.

reaction | equation | compartment | EC | gene rule | PMID
MNXR5251_i: UDP-N-acetylmuramoyl-L-alanyl-D-glutamyl-meso-2,6-diaminoheptanedioate:D-alanyl-D-alanine ligase(ADP-forming) | H(+) + UDP-N-acetylmuramoyl-L-alanyl-D-glutamyl-6-carboxy-L-lysyl-D-alanyl-D-alanine + ADP + phosphate ⇌ UDP-N-acetylmuramoyl-L-alanyl-D-gamma-glutamyl-meso-2,6-diaminoheptanedioate(4-) + ATP + D-alanyl-D-alanine | intracellular | 6.3.2.10, 6.3.2.15 | ERE_11320 | -
MNXR614_i: D-alanine:D-alanine ligase (ADP-forming) | H(+) + D-alanyl-D-alanine + ADP + phosphate ⇌ 2 D-alanine zwitterion + ATP | intracellular | 6.3.2.4 | ERE_11330 | -
MNXR56012_i: UDP-N-acetylmuramoyl-L-alanyl-D-glutamyl-L-lysine:alanyl-D-alanine ligase (ADP-forming) | H(+) + ADP + UDP-N-acetyl-alpha-D-muramoyl-L-alanyl-gamma-D-glutamyl-L-lysyl-D-alanyl-D-alanine + phosphate ⇌ ATP + D-alanyl-D-alanine + UDP-N-acetylmuramoyl-L-alanyl-D-gamma-glutamyl-L-lysine(3-) | intracellular | 6.3.2.10 | ERE_11320 | -
MNXR5186_i: UDP-N-acetylmuramoyl-L-alanyl-D-glutamate:(L)-meso-2,6-diaminoheptanedioate gamma-ligase (ADP-forming) | H(+) + UDP-N-acetylmuramoyl-L-alanyl-D-gamma-glutamyl-meso-2,6-diaminoheptanedioate(4-) + ADP + phosphate ⇌ ATP + meso-2,6-diaminopimelic acid dizwitterion + UDP-N-acetylmuramoyl-L-alanyl-D-glutamate(4-) | intracellular | 6.3.2.13 | ERE_16070 | -
MNXR5205_i: UDP-N-acetylmuramoyl-L-alanine:D-glutamate ligase(ADP-forming) | H(+) + ADP + phosphate + UDP-N-acetylmuramoyl-L-alanyl-D-glutamate(4-) ⇌ UDP-N-acetylmuramoyl-L-alaninate(3-) + ATP + D-glutamate | intracellular | 6.3.2.9 | ERE_30650 | -
MNXR55986_i: UDP-N-acetylmuramate:L-alanine ligase (ADP-forming) | H(+) + UDP-N-acetylmuramoyl-L-alaninate(3-) + ADP + phosphate ⇌ ATP + L-alanine zwitterion + UDP-N-acetyl-alpha-D-muramate | intracellular | 6.3.2.8 | ERE_25040 | -
MNXR56251_i: UDP-N-acetylmuramate:NADP+ oxidoreductase | H(+) + NADH(2-) + UDP-N-acetyl-3-O-(1-carboxylatovinyl)-alpha-D-glucosamine ⇌ UDP-N-acetyl-alpha-D-muramate + NAD(+) | intracellular | 1.1.1.158 | ERE_22910 | -
MNXR55988_i: UDP-N-acetylmuramate:NADP+ oxidoreductase | H(+) + UDP-N-acetyl-3-O-(1-carboxylatovinyl)-alpha-D-glucosamine + NADPH ⇌ NADP(+) + UDP-N-acetyl-alpha-D-muramate | intracellular | 1.1.1.158 | ERE_22910 | -
MNXR56541_i: undecaprenyl-diphosphate phosphohydrolase | H2O + Undecaprenyl diphosphate ⇌ H(+) + ditrans,octacis-undecaprenyl phosphate + phosphate | intracellular | 3.6.1.27 | ERE_28510 | -
MNXR59903_i: UDPMurAc(oyl-L-Ala-D-gamma-Glu-L-Lys-D-Ala-D-Ala):undecaprenyl-phosphate phospho-N-acetylmuramoyl-pentapeptide-transferase | undecaprenyldiphosphonato-N-acetylmuramoyl-L-alanyl-D-gamma-glutamyl-L-lysyl-D-alanyl-D-alanine + UMP(2-) ⇌ UDP-N-acetyl-alpha-D-muramoyl-L-alanyl-gamma-D-glutamyl-L-lysyl-D-alanyl-D-alanine + ditrans,octacis-undecaprenyl phosphate | intracellular | 2.7.8.13 | ERE_18400 | -
MNXR36199_i: UDP-N-acetylmuramoyl-L-alanyl-gamma-D-glutamyl-meso-2,6-diaminopimeloyl-D-alanyl-D-alanine:undecaprenyl-phosphate phospho-N-acetylmuramoyl-pentapeptide-transferase | UDP-N-acetylmuramoyl-L-alanyl-D-glutamyl-6-carboxy-L-lysyl-D-alanyl-D-alanine + ditrans,octacis-undecaprenyl phosphate ⇌ N-acetylmuramoyl-L-alanyl-D-glutamyl-meso-2,6-diaminopimelyl-D-alanyl-D-alanine-diphosphoundecaprenol + UMP(2-) | intracellular | 2.7.8.13 | ERE_18400 | -
MNXR55985_i: UDP-N-acetyl-D-glucosamine:undecaprenyl-diphospho-N-acetylmuramoyl-L-alanyl-gamma-D-glutamyl-meso-2,6-diaminopimeloyl-D-alanyl-D-alanine 4-beta-N-acetylglucosaminlytransferase | H(+) + N-acetylmuramoyl-L-alanyl-D-glutamyl-meso-2,6-diaminopimelyl-D-alanyl-D-alanine-diphosphoundecaprenyl-N-acetylglucosamine + UDP ⇌ N-acetylmuramoyl-L-alanyl-D-glutamyl-meso-2,6-diaminopimelyl-D-alanyl-D-alanine-diphosphoundecaprenol + UDP-N-acetyl-alpha-D-glucosamine(2-) | intracellular | 2.4.1.227 | ERE_02110 | -
MNXR55980_i: Phosphoenolpyruvate:UDP-N-acetyl-D-glucosamine 1-carboxyvinyl-transferase | UDP-N-acetyl-alpha-D-glucosamine(2-) + phosphoenolpyruvate ⇌ UDP-N-acetyl-3-O-(1-carboxylatovinyl)-alpha-D-glucosamine + phosphate | intracellular | 2.5.1.7 | ERE_24940 | -
MNXR55984_i: UDP-N-acetyl-D-glucosamine:N-acetyl-alpha-D-muramyl(oyl-L-Ala-gamma-D-Glu-L-Lys-D-Ala-D-Ala)-diphosphoundecaprenol 4-beta-N-acetylglucosaminlytransferase | H(+) + undecaprenyldiphosphonato-N-acetyl-(N-acetylglucosaminyl)muramoyl-L-alanyl-gamma-D-glutamyl-L-lysyl-D-alanyl-D-alanine + UDP ⇌ undecaprenyldiphosphonato-N-acetylmuramoyl-L-alanyl-D-gamma-glutamyl-L-lysyl-D-alanyl-D-alanine + UDP-N-acetyl-alpha-D-glucosamine(2-) | intracellular | 2.4.1.227 | ERE_02110 | -

Genes: ERE_11320, ERE_16070, ERE_25040, ERE_30650, ERE_11330, ERE_24940, ERE_22910, ERE_28510, ERE_02110, ERE_18400